One subsystem of output (mishakula-group/BioEMMA_article), a genome-scale metabolic model of an organism or community that the file does not name: 3 reactions and 7 genes.

1. L-ribulose-5-phosphate 3-epimerase, EC 5.1.3.22
   L-ribulose-5-phosphate <-> L-Xylulose 5-phosphate  (cytosol)
   Genes: GJPNBCKF_02842 or GJPNBCKF_03032

2. L-ribulose-5-phosphate 4-epimerase, EC 5.1.3.4
   L-ribulose-5-phosphate <-> D-Xylulose5-phosphate  (cytosol)
   Genes: GJPNBCKF_01559 or GJPNBCKF_02841 or GJPNBCKF_03033

3. 3-dehydro-L-gulonate-6-phosphate carboxy-lyase, EC 4.1.1.85
   H+ + 3-keto-L-gulonate-6-phosphate -> CO2 + L-Xylulose 5-phosphate  (cytosol)
   Genes: GJPNBCKF_02843 or GJPNBCKF_03031

Subsystem: L-ascorbate degradation I (bacterial, anaerobic)